Glycosphingolipid metabolism in Homo sapiens
Subsystem of model (SysBioChalmers/EnzymeConstrained_humanModels), a genome-scale metabolic model of Homo sapiens. It holds 17 reactions and 54 genes.

reaction | equation | compartment | EC | gene rule | PMID
HMR_0787 | glucosylceramide pool + H2O → ceramide pool + glucose | lysosome | 3.2.1.45 | GBA1 or SAPCD1 | -
HMR_0794 | dehydroepiandrosterone sulfate + H2O → dehydroepiandrosterone + H+ + sulfate | cytosol | 3.1.6.2 | STS | -
HMR_0797 | H2O + SM pool → ceramide pool + H+ + phosphocholine | lysosome | 3.1.4.12 | SMPD2 or SMPD4 or SMPD1 | -
Beta-N-Acetylhexosaminidase | globoside + H2O → globotriaosylceramide + N-acetylgalactosamine | lysosome | 3.2.1.52 | HEXB or HEXD or HEXA | -
HMR_0804 | globotriaosylceramide + H2O → galactose + LacCer pool | lysosome | 3.2.1.52 | HEXB or HEXD or HEXA | -
HMR_0832 | GM1 + H2O → galactose + GM2 | lysosome | 3.2.1.23 | LCT and GLB1L and GLB1 and TMPPE | -
HMR 0835 | GM2 + GM2A → GM2A-GM2 | lysosome | - | GM2A | -
Beta-N-Acetylhexosaminidase | GM2A-GM2 + H2O → GM2A + GM3 + N-acetylgalactosamine | lysosome | 3.2.1.52 | HEXB or HEXD or HEXA | -
HMR_0826 | GM3 + H2O → LacCer pool + N-acetylneuraminate | lysosome | 3.2.1.18 | NEU3 or NEU1 | -
HMR_0919 | ceramide pool + UDP-galactose → D-galactosyl-N-acylsphingosine + H+ + UDP | cytosol | 2.4.1.45 | UGT8 | 9125199, 423891
HMR_0924 | D-galactosyl-N-acylsphingosine + UDP-galactose → digalactosylceramide + H+ + UDP | cytosol | 2.4.1.- | GLT8D1 or B4GALT7 or PIGV or PIGB or POMGNT1 or B4GALT1 or UGGT2 or GALNT7 or B4GALT2 or B4GALT6 or PIGZ or B4GALT4 or STT3A or UGGT1 or PIGM or OGT or B4GALT5 or B4GALT3 or B3GALNT2 or POGLUT1 or STT3B or MGAT5B or B3GNT2 or POFUT3 or QTGAL or B3GNT4 or B3GNT5 or B4GALNT4 or B3GALT5 or B3GLCT or FUT4 or POFUT4 or B3GNT9 | 7930586
HMR_0920 | ceramide pool + UDP-galactose → D-galactosyl-N-acylsphingosine + H+ + UDP | Golgi apparatus | 2.4.1.45 | UGT8 | 9125199, 423891
HMR_0925 | D-galactosyl-N-acylsphingosine + UDP-galactose → digalactosylceramide + H+ + UDP | Golgi apparatus | 2.4.1.- | GLT8D1 or B4GALT7 or PIGV or PIGB or POMGNT1 or B4GALT1 or UGGT2 or GALNT7 or B4GALT2 or B4GALT6 or PIGZ or B4GALT4 or STT3A or UGGT1 or PIGM or OGT or B4GALT5 or B4GALT3 or B3GALNT2 or POGLUT1 or STT3B or MGAT5B or B3GNT2 or POFUT3 or QTGAL or B3GNT4 or B3GNT5 or B4GALNT4 or B3GALT5 or B3GLCT or FUT4 or POFUT4 or B3GNT9 | 7930586
HMR_0921 | ceramide pool + UDP-galactose → D-galactosyl-N-acylsphingosine + H+ + UDP | endoplasmic reticulum | 2.4.1.45 | UGT8 | 9125199, 423891
HMR_0926 | glucosylceramide pool + UDP-galactose → H+ + LacCer pool + UDP | cytosol | 2.4.1.- | GLT8D1 or B4GALT7 or PIGV or PIGB or POMGNT1 or B4GALT1 or UGGT2 or GALNT7 or B4GALT2 or B4GALT6 or PIGZ or B4GALT4 or STT3A or UGGT1 or PIGM or OGT or B4GALT5 or B4GALT3 or B3GALNT2 or POGLUT1 or STT3B or MGAT5B or B3GNT2 or POFUT3 or QTGAL or B3GNT4 or B3GNT5 or B4GALNT4 or B3GALT5 or B3GLCT or FUT4 or POFUT4 or B3GNT9 | 11172001
HMR_0790 | H2O + sulfatide → D-galactosyl-N-acylsphingosine + H+ + sulfate | lysosome | 3.1.6.8 | ARSD or ARSA or ARSL | -
HMR_0792 | D-galactosyl-N-acylsphingosine + PAPS → H+ + PAP + sulfatide | lysosome | 2.8.2.11 | GAL3ST1 | -